Lipopolysaccharide biosynthesis in Helicobacter pylori Rif1
Subsystem of AGORA2 Helicobacter pylori Rif1, a genome-scale metabolic model of Helicobacter pylori Rif1, version 2.01. It holds 31 reactions and 22 genes.
Reactions are grouped by the subsystem they have in other AGORA2 strains.

1. 3-deoxy-D-manno-octulosonic-acid 8-phosphate synthease, reversible (KDOPSr), EC 2.5.1.55
   D-Arabinose 5-phosphate + H2O + Phosphoenolpyruvate ⇌ 3-Deoxy-D-manno-octulosonate 8-phosphate + phosphate  (cytoplasm)
   Genes: C695_RS00015

2. 3-deoxy-manno-octulosonate-8-phosphatase (KDOPP), EC 3.1.3.45
   H2O + 3-Deoxy-D-manno-octulosonate 8-phosphate → 3-Deoxy-D-manno-2-octulosonate + phosphate  (cytoplasm)
   Genes: C695_RS08080 or WP_000593725.1

3. 3-deoxy-manno-octulosonate cytidylyltransferase (KDOCT2), EC 2.7.7.38
   CTP + 3-Deoxy-D-manno-2-octulosonate → CMP-3-deoxy-D-manno-octulosonate + Diphosphate  (cytoplasm)
   Genes: WP_000584045.1 or C695_RS01185 or C695_RS01110 or WP_000656886.1

4. 3-deoxy-D-manno-octulosonic acid transferase (CDOSKT), EC 2.4.99.13
   CMP-3-deoxy-D-manno-octulosonate + KDO-lipid IV(A) ⇌ CMP + H+ + KDO(2)-lipid IV(A)  (cytoplasm)

5. Endotoxin Synthesis (lauroyl transferase) (EDTXS1), EC 2.3.1.-
   Dodecanoyl-ACP (n-C12:0ACP) + KDO(2)-lipid IV(A) → acyl carrier protein + KDO(2)-lipid IV(A) with laurate  (cytoplasm)
   Genes: C695_RS01435 or WP_000221211.1

6. Endotoxin Synthesis (myristoyl transferase) (EDTXS2), EC 2.3.1.-
   KDO(2)-lipid IV(A) with laurate + Myristoyl-ACP (n-C14:0ACP) → acyl carrier protein + KDO(2)-lipid (A)  (cytoplasm)

7. heptosyltransferase I (LPS core synthesis) (HEPT1), EC 2.4.1.-
   ADP-L-glycero-D-manno-heptose + KDO(2)-lipid (A) → ADP + H+ + heptosyl-kdo2-lipidA  (cytoplasm)
   Genes: WP_000684682.1 or C695_RS01430

8. heptosyltransferase II (LPS core synthesis) (HEPT2), EC 2.4.1.-
   ADP-L-glycero-D-manno-heptose + heptosyl-kdo2-lipidA → ADP + H+ + heptosyl-heptosyl-kdo2-lipidA  (cytoplasm)
   Genes: C695_RS06120 or C695_RS06620

9. LPS heptose kinase I (LPS core synthesis) (HEPK1), EC 2.7.1.166
   ATP + heptosyl-heptosyl-kdo2-lipidA → ADP + H+ + phospho-heptosyl-heptosyl-kdo2-lipidA  (cytoplasm)

10. heptosyltransferase III (LPS core synthesis) (HEPT3), EC 2.4.1.-
   ADP-L-glycero-D-manno-heptose + phospho-heptosyl-heptosyl-kdo2-lipidA → ADP + H+ + heptosyl-phospho-heptosyl-heptosyl-kdo2-lipidA  (cytoplasm)

11. LPS heptose kinase II (LPS core synthesis) (HEPK2), EC 2.7.1.167
   ATP + heptosyl-phospho-heptosyl-heptosyl-kdo2-lipidA → ADP + H+ + phospho-heptosyl-phospho-heptosyl-heptosyl-kdo2-lipidA  (cytoplasm)

12. 3-deoxy-D-manno-octulosonic acid transferase III (LPS core biosynthesis) (MOAT3C), EC 2.4.99.12
   CMP-3-deoxy-D-manno-octulosonate + phospho-heptosyl-phospho-heptosyl-heptosyl-kdo2-lipidA → CMP + H+ + kdo-phospho-heptosyl-phospho-heptosyl-heptosyl-kdo2-lipidA  (cytoplasm)

13. rhamnosyltransferase I (LPS core biosynthesis) (RHAT1), EC 2.4.1.-
   dTDP-L-rhamnose + kdo-phospho-heptosyl-phospho-heptosyl-heptosyl-kdo2-lipidA → dTDP + H+ + inner core oligosaccharide lipid A (E coli)  (cytoplasm)

14. glucosyltransferase I (LPS core synthesis) (GLCTR1), EC 2.4.1.-
   inner core oligosaccharide lipid A (E coli) + UDPglucose → glucosyl-inner core oligosaccharide lipid A + H+ + UDP  (cytoplasm)

15. galactosyltransferase I (LPS core synthesis) (GALT1), EC 2.4.1.-
   glucosyl-inner core oligosaccharide lipid A + UDPglucose → galactosyl-glucosyl-inner core oligosaccharide lipid A + H+ + UDP  (cytoplasm)

16. glucosyltransferase II (LPS core synthesis) (GLCTR2), EC 2.4.1.-
   galactosyl-glucosyl-inner core oligosaccharide lipid A + UDPglucose → glucosyl-galactosyl-glucosyl-inner core oligosaccharide lipid A + H+ + UDP  (cytoplasm)

17. glucosyltransferase III (LPS core synthesis) (GLCTR3), EC 2.4.1.-
   glucosyl-galactosyl-glucosyl-inner core oligosaccharide lipid A + UDPglucose → glucosyl-glucosyl-galactosyl-glucosyl-inner core oligosaccharide lipid A + H+ + UDP  (cytoplasm)

18. heptosyltransferase IV (LPS core synthesis) (HEPT4), EC 2.4.1.56
   ADP-L-glycero-D-manno-heptose + glucosyl-glucosyl-galactosyl-glucosyl-inner core oligosaccharide lipid A → ADP + core oligosaccharide lipid A + H+  (cytoplasm)

19. 3-deoxy-D-manno-octulosonic acid transferase (MOAT), EC 2.4.99.12
   CMP-3-deoxy-D-manno-octulosonate + 2,3,23-Tetrakis(beta-hydroxymyristoyl)-D-glucosaminyl-1,6-beta-D-glucosamine 1,4-bisphosphate → CMP + H+ + KDO-lipid IV(A)  (cytoplasm)

20. 3-Deoxy-D-manno-octulosonate synthase (KDOS), EC 4.1.2.23
   D-Arabinose + Pyruvate → 3-Deoxy-D-manno-2-octulosonate  (cytoplasm)

21. sedoheptulose 7-phosphate isomerase (reversible) (S7PIr), EC 5.3.1.-
   Sedoheptulose 7-phosphate ⇌ D-Glycero-D-manno-heptose 7-phosphate  (cytoplasm)

22. D-glycero-D-manno-heptose 7-phosphate kinase (GMHEPK), EC 2.7.1.167, 2.7.7.70
   ATP + D-Glycero-D-manno-heptose 7-phosphate → ADP + D-Glycero-D-manno-heptose 1,7-bisphosphate + H+  (cytoplasm)

23. D-glycero-D-manno-heptose 1,7-bisphosphate phosphatase (GMHEPPA), EC 3.1.3.82, 3.1.3.83
   D-Glycero-D-manno-heptose 1,7-bisphosphate + H2O → D-Glycero-D-manno-heptose 1-phosphate + phosphate  (cytoplasm)
   Genes: C695_RS04375

24. D-glycero-D-manno-hepose 1-phosphate adenyltransferase (GMHEPAT), EC 2.7.1.167, 2.7.7.70
   ATP + D-Glycero-D-manno-heptose 1-phosphate + H+ → ADP-D-glycero-D-manno-heptose + Diphosphate  (cytoplasm)

25. ADP-D-glycero-D-manno-heptose epimerase (AGMHE), EC 5.1.3.20
   ADP-D-glycero-D-manno-heptose → ADP-L-glycero-D-manno-heptose  (cytoplasm)
   Genes: C695_RS04370

26. dTDP-4-dehydrorhamnose reductase, reversible (TDPDRRr), EC 1.1.1.133
   dTDP-4-dehydro-6-deoxy-L-mannose(2-) + H+ + NADPH ⇌ dTDP-L-rhamnose + NADP+  (cytoplasm)

27. UDP-3-O-acetylglucosamine deacetylase (UHGADA), EC 3.5.1.108
   H2O + UDP-3-O-(3-hydroxytetradecanoyl)-N-acetylglucosamine → Acetate + UDP-3-O-(3-hydroxytetradecanoyl)-D-glucosamine  (cytoplasm)
   Genes: C695_RS05405 or WP_000815275.1

28. UDP-3-O-(3-hydroxymyristoyl)glucosamine acyltransferase (U23GAAT), EC 2.3.1.191
   (R)-3-Hydroxytetradecanoyl-[acyl-carrier protein] + UDP-3-O-(3-hydroxytetradecanoyl)-D-glucosamine → acyl carrier protein + H+ + UDP-2,3-bis(3-hydroxytetradecanoyl)glucosamine  (cytoplasm)
   Genes: C695_RS01010

29. Lipid A disaccaride synthase (LPADSS), EC 2.4.1.182
   2,3-Bis(3-hydroxytetradecanoyl)-beta-D-glucosaminyl 1-phosphate + UDP-2,3-bis(3-hydroxytetradecanoyl)glucosamine → H+ + Lipid A Disaccharide + UDP  (cytoplasm)
   Genes: C695_RS04410 or WP_001142178.1

30. Tetraacyldisaccharide 4kinase (TDSK), EC 2.7.1.130
   ATP + Lipid A Disaccharide → ADP + H+ + 2,3,23-Tetrakis(beta-hydroxymyristoyl)-D-glucosaminyl-1,6-beta-D-glucosamine 1,4-bisphosphate  (cytoplasm)
   Genes: WP_000833936.1 or C695_RS01680

31. UDP-sugar hydrolase (USHD), EC 3.6.1.45
   H2O + UDP-2,3-bis(3-hydroxytetradecanoyl)glucosamine → 2 H+ + 2,3-Bis(3-hydroxytetradecanoyl)-beta-D-glucosaminyl 1-phosphate + UMP  (cytoplasm)